inosine-5'-phosphate biosynthesis II in an organism or community that the file does not name
Subsystem of UTI89 (AuReMe/MeneVal), a genome-scale metabolic model of an organism or community that the file does not name. It holds 5 reactions and 5 genes.

1. phosphoribosylaminoimidazole carboxylase
   5-amino-1-(5-phospho-D-ribosyl)imidazole-4-carboxylate + 2 H+ <=> 5-amino-1-(5-phospho-β-D-ribosyl)imidazole + CO2  (cytosol)
   Genes: (UTI89_C0551) or (UTI89_C0550)

2. bifunctional AICAR formyltransferase/IMP cyclohydrolase
   IMP + H2O <=> 5-formamido-1-(5-phospho-D-ribosyl)-imidazole-4-carboxamide  (cytosol)
   Genes: UTI89_C3814

3. bifunctional AICAR formyltransferase/IMP cyclohydrolase
   an N10-formyltetrahydrofolate + 5-amino-1-(5-phospho-D-ribosyl)imidazole-4-carboxamide <=> a tetrahydrofolate + 5-formamido-1-(5-phospho-D-ribosyl)-imidazole-4-carboxamide  (cytosol)
   Genes: UTI89_C3814

4. phosphoribosylaminoimidazole-succinocarboxamide synthetase
   ATP + 5-amino-1-(5-phospho-D-ribosyl)imidazole-4-carboxylate + L-aspartate => H+ + ADP + phosphate + 5'-phosphoribosyl-4-(N-succinocarboxamide)-5-aminoimidazole  (cytosol)
   Genes: UTI89_C2803

5. adenylosuccinate lyase
   5'-phosphoribosyl-4-(N-succinocarboxamide)-5-aminoimidazole <=> 5-amino-1-(5-phospho-D-ribosyl)imidazole-4-carboxamide + fumarate  (cytosol)
   Genes: UTI89_C1260

Genes: UTI89_C1260, UTI89_C3814, UTI89_C0551, UTI89_C0550, UTI89_C2803